One subsystem of iCTH669 (maranasgroup/ctRBA), a genome-scale metabolic model of an organism or community that the file does not name: 3 reactions and 5 genes.
The model file names no subsystems; reactions are grouped by the subsystem or pathway that their identifiers have in BiGG, VMH, KEGG or MetaCyc, so a group may be only a fragment of its pathway.

reaction | equation | compartment | EC | gene rule | PMID
Isocitrate:NADP+ oxidoreductase (decarboxylating) | Isocitrate_c + NADP_c => H plus c + NADPH_c + Oxalosuccinate_c | cytosol | 1.1.1.42 | GenBank_isocitrate_dehydrogenase,_NADP__dependent_Clo1313_1944 | -
oxalosuccinate carboxy-lyase (2-oxoglutarate-forming) | H plus c + Oxalosuccinate_c => 2 Oxoglutarate c + CO2_c | cytosol | 1.1.1.42 | GenBank_isocitrate_dehydrogenase,_NADP__dependent_Clo1313_1944 | -
2-oxoglutarate:ferredoxin oxidoreductase (decarboxylating) | 2 Oxoglutarate c + CoA_c + 2 Oxidizedferredoxin_c => CO2_c + 2 Reducedferredoxin_c + H plus c + Succinyl CoA c | cytosol | 1.2.7.3 | GenBank_4Fe__4S_ferredoxin_iron__sulfur_binding_domain_protein_Clo1313_1353 and GenBank_pyruvate_flavodoxin/ferredoxin_oxidoreductase_domain_protein_Clo1313_1354 and GenBank_thiamine_pyrophosphate_TPP__binding_domain__containing_protein_Clo1313_1355 and GenBank_Pyruvate/ketoisovalerate_oxidoreductase,_catalytic_domain_Clo1313_1356 | -

Subsystem: Citrate cycle (TCA cycle)